One subsystem of P3_G8 (Mvgnu/glyclact), a genome-scale metabolic model of an organism or community that the file does not name: 4 reactions and 5 genes.
The model file names no subsystems; reactions are grouped by the subsystem or pathway that their identifiers have in BiGG, VMH, KEGG or MetaCyc, so a group may be only a fragment of its pathway.

reaction | equation | compartment | EC | gene rule | PMID
L-Tryptophan decarboxy-lyase | H+ + L-Tryptophan → CO2 + Tryptamine cytosol | cytosol | 4.1.1.28 | - | -
Tryptamine:oxygen oxidoreductase(deaminating)(flavin-containing) | H2O + O2 + Tryptamine cytosol → Hydrogen peroxide + Indole 3 acetaldehyde + Ammonium | cytosol | 1.4.3.21, 1.4.3.22, 1.4.3.4, 1.4.3.5, 1.4.3.6, 1.5.3.17 | MAJGOJGM_02619 | -
Aldehyde dehydrogenase (indole-3-acetaldehyde, NAD) | H2O + Indole 3 acetaldehyde + NAD+ → 2 H+ + Indole 3 acetate + NADH | cytosol | 1.2.1.3 | MAJGOJGM_01076 or MAJGOJGM_06195 or MAJGOJGM_06420 or MAJGOJGM_07292 | -
ODH2E | 2 Oxoadipate + CoA + NAD+ → CO2 + Glutaryl-CoA mitochondria + NADH | cytosol | - | - | -

Subsystem: Tryptophan metabolism